Organism: Escherichia coli
Category: Metabolic

Description:
Phospholipids are membrane components in E. coli. The major phospholipids of E. coli are phosphatidylethanolamine, phosphatidylglycerol and cardiolipin. All phospholipids contain sn-glycerol-3-phosphate esterified with fatty acids at the sn-1 and sn-2 positions. The reaction starts from a glycerone phosphate (dihydroxyacetone phosphate) produced in glycolysis. The glycerone phosphate is transformed to a sn-glycerol 3-phosphate (glycerol 3 phosphate) by NADPH driven glycerol-3-phosphate dehydrogenase. Sn-glycerol 3-phosphate is transformed to a 1-acyl-sn-glycerol 3-phosphate(1-oleyl-2-lyso-phosphatidate , 1-palmitoylglycerol 3-phosphate , 1-stearoyl-sn-glycerol 3-phosphate). This can be achieve by a sn-glycerol-3-phosphate 1-0-acyltransferase that interacts either with a long-chain acyl-CoA or with an acyl-[acp]. The 1-acyl-sn-glycerol 3-phosphate is transformed into a 1,2-diacyl-sn-glycerol 3-phosphate through a 1-acylglycerol-3-phosphate O-acyltransferase. This compound is then converted into a CPD-diacylglycerol through a CTP (phosphatidate cytididyltransferase. CPD-diacylglycerol can be transformed either to a L-1-phosphatidylserine or a L-1-phosphatidylglycerol-phosphate through a phosphatidylserine synthase or a phosphatidylglycerophosphate synthase respectively. The L-1-phosphatidylserine transforms into L-1-phosphatidylethanolamine through a phosphatidylserine decarboxylase, o the other hand L-1-phosphatidylglycerol-phosphate gets transformed into a L-1-phosphatidyl-glycerol through a phosphatidylglycerophosphatase. These 2 products combines produce a cardiolipin and a ethanolamine. The L-1 phosphatidyl-glycerol can also interact with cardiolipin synthase resulting in a glycerol and a cardiolipin.

References:
PMID 26443744

Pathway: Phospholipid Biosynthesis CL(14:1(9Z)/16:1(11Z)/16:1(9Z)/26:1(11Z)) (PW760389)